AGORA2 Streptococcus pneumoniae GA13224: Purine catabolism
Organism: Streptococcus pneumoniae GA13224
7 reactions and 6 genes.

1. 5aizc decarboxylase, EC 4.1.1.21
   5-amino-1-(5-phospho-D-ribosyl)imidazole-4-carboxylate + proton → 5-amino-1-(5-phospho-D-ribosyl)imidazole + Carbon dioxide  (cytosol)
   Genes: (CN61_RS03600 and CN61_RS03605) or CN61_RS03605 or CN61_RS03600
   MetaNetX MNXR81638

2. Purine-Nucleoside Phosphorylase (Deoxyadenosine), EC 2.4.2.1
   2-deoxyadenosine + hydrogenphosphate ⇌ 2-Deoxy-D-ribose 1-phosphate + Adenine  (cytosol)
   Genes: CN61_RS07450 or CN61_RS07435
   Rhea 27745; KEGG R02557; MetaNetX MNXR103344

3. Purine-Nucleoside Phosphorylase (Deoxyguanosine), EC 2.4.2.1, 2.4.2.4
   Deoxyguanosine + hydrogenphosphate ⇌ 2-Deoxy-D-ribose 1-phosphate + Guanine  (cytosol)
   Genes: CN61_RS07450 or CN61_RS07435
   Rhea 27741; KEGG R01969; MetaNetX MNXR103346

4. Purine-Nucleoside Phosphorylase (Deoxyinosine), EC 2.4.2.1, 2.4.2.4
   Deoxyinosine + hydrogenphosphate ⇌ 2-Deoxy-D-ribose 1-phosphate + Hypoxanthine  (cytosol)
   Genes: CN61_RS07450 or CN61_RS07435
   Rhea 27753; KEGG R02748; MetaNetX MNXR103348

5. Purine-Nucleoside Phosphorylase (Inosine), EC 2.4.2.1, 2.4.2.15
   Inosine + hydrogenphosphate ⇌ Hypoxanthine + alpha-D-Ribose 1-phosphate  (cytosol)
   Genes: CN61_RS07435 or CN61_RS07450
   Rhea 27649; KEGG R01863; MetaNetX MNXR103347

6. Purine-Nucleoside Phosphorylase (Guanosine), EC 2.4.2.1, 2.4.2.15
   Guanosine + hydrogenphosphate ⇌ Guanine + alpha-D-Ribose 1-phosphate  (cytosol)
   Genes: CN61_RS07450 or CN61_RS07435
   Rhea 13236; KEGG R02147; MetaNetX MNXR103345

7. xanthine phosphoribosyltransferase, EC 2.4.2.22, 2.4.2.8
   5-Phospho-alpha-D-ribose 1-diphosphate + Xanthine → Diphosphate + Xanthosine 5-phosphate  (cytosol)
   Genes: CN61_RS14030 or CN61_RS12190
   KEGG R02142; MetaNetX MNXR105243

Genes: CN61_RS03600, CN61_RS03605, CN61_RS07450, CN61_RS07435, CN61_RS14030, CN61_RS12190